1196178.3 (emmamglass/PATHGENN): Streptomycin biosynthesis
Organism: Listeria monocytogenes serotype 1/2a str. 98-2035
7 reactions and 20 genes.
The model file names no subsystems; reactions are grouped by the subsystem or pathway that their identifiers have in BiGG, VMH, KEGG or MetaCyc, so a group may be only a fragment of its pathway.
Gene identifiers with a prefix, such as masw:AM586_23275, appear to be sequence matches in KEGG and can belong to other species.

1. Hexokinase, EC 2.7.1.1, 2.7.1.2
   D-Glucose + ATP <-> ADP + H+ + D-glucose-6-phosphate  (cytosol)
   Genes: masw:AM586_23275 or bgl:bglu_1g08040 or rdp:RD2015_3675 or aqt:FN924_15425 or cbe:Cbei_4565 or lmo:lmo1339 or bce:BC0441 or lmot:LMOSLCC2540_0038 or lch:Lcho_3330 or myl:C3E77_01360 or gym:GYMC10_4090 or fmo:C4N19_01680 or miu:ABE85_02535

2. Myo-Inositol-1(Or 4)-Monophosphatase, EC 3.1.3.25
   Inositol 3-phosphate + H2O -> Phosphate + L-Inositol  (cytosol)
   Genes: eat:EAT1b_2794 or lmn:LM5578_1149

3. myo-Inositol:NAD+ 2-oxidoreductase, EC 1.1.1.18
   L-Inositol + NAD <-> 2-Inosose + NADH + H+  (cytosol)
   Genes: rbz:B9057_15570

4. Dttp:Alpha-D-Glucose-1-Phosphate Thymidylyltransferase, EC 2.7.7.24
   TTP + Glucose-1-phosphate <-> PPi + dTDPglucose  (cytosol)
   Genes: lmo:lmo1081

5. Dtdp-Glucose 4,6-Dehydratase, EC 4.2.1.46
   dTDPglucose -> H2O + dTDP-4-oxo-6-deoxy-D-glucose  (cytosol)
   Genes: lmn:LM5578_1166

6. dTDP-4-dehydro-6-deoxy-D-glucose 3,5-epimerase, EC 5.1.3.13
   dTDP-4-oxo-6-deoxy-D-glucose <-> dTDP-4-oxo-L-rhamnose  (cytosol)
   Genes: lmo:lmo1082

7. Dtdp-4-Dehydrorhamnose Reductase, EC 1.1.1.133
   NADPH + H+ + dTDP-4-oxo-L-rhamnose <-> dTDP-rhamnose + NADP  (cytosol)
   Genes: lmn:LM5578_1167

Genes: masw:AM586_23275, bgl:bglu_1g08040, rdp:RD2015_3675, aqt:FN924_15425, cbe:Cbei_4565, lmo:lmo1339, bce:BC0441, lmot:LMOSLCC2540_0038, lch:Lcho_3330, myl:C3E77_01360, gym:GYMC10_4090, fmo:C4N19_01680, miu:ABE85_02535, rbz:B9057_15570, lmo:lmo1082, lmn:LM5578_1166, eat:EAT1b_2794, lmn:LM5578_1149, lmo:lmo1081, lmn:LM5578_1167